Cysteine and methionine metabolism - Agrococcus sp. SL85
KEGG pathway agrs00270
Organism: Agrococcus sp. SL85 (Prokaryotes > Bacteria > Actinomycetota > Agrococcus)
The steps and any description are KEGG's general ones. This genome's genes are matched to them by orthology.
Only part of this genome's gene assignments is listed here.
Class: Metabolism > Amino acid metabolism

## Cysteine biosynthesis, serine => cysteine (module M00021, complete in this genome)
1. L-Serine <=> O-Acetyl-L-serine. L-Serine + Acetyl-CoA <=> O-Acetyl-L-serine + CoA (R00586, EC 2.3.1.30). Catalysed by serine O-acetyltransferase: cysE (OVA14_00665).
2. O-Acetyl-L-serine + Hydrogen sulfide => L-Cysteine. O-Acetyl-L-serine + Hydrogen sulfide <=> L-Cysteine + Acetate (R00897, EC 2.5.1.47). Catalysed by cysteine synthase: cysK (OVA14_00660).

## Further reactions
  L-Methionine => S-Adenosyl-L-methionine. Orthophosphate + Diphosphate + S-Adenosyl-L-methionine <=> ATP + L-Methionine + H2O (R00177, EC 2.5.1.6). Catalysed by S-adenosylmethionine synthetase: metK (OVA14_11140).
  L-Homoserine => O-Phospho-L-homoserine. ATP + L-Homoserine <=> ADP + O-Phospho-L-homoserine (R01771, EC 2.7.1.39). Catalysed by homoserine kinase: thrB (OVA14_00725).
  L-Homocysteine => L-Methionine. 5-Methyltetrahydropteroyltri-L-glutamate + L-Homocysteine <=> Tetrahydropteroyltri-L-glutamate + L-Methionine (R04405, EC 2.1.1.14). Catalysed by 5-methyltetrahydropteroyltriglutamate--homocysteine methyltransferase: metE (OVA14_12045).
  O-Phospho-L-serine <=> 3-Phosphonooxypyruvate. O-Phospho-L-serine + 2-Oxoglutarate <=> 3-Phosphonooxypyruvate + L-Glutamate (R04173, EC 2.6.1.52). Catalysed by phosphoserine aminotransferase: serC (OVA14_01705).
  O-Phospho-L-serine => L-Cysteine. O-Phospho-L-serine + Hydrogen sulfide <=> L-Cysteine + Orthophosphate (R07274, EC 2.5.1.47). Catalysed by cysteine synthase: cysK.

## Modules complete in this genome
  Cysteine biosynthesis, serine => cysteine (M00021)
